One subsystem of Path2Models BMID000000141790, a genome-scale metabolic model of Halomicrobium mukohataei (strain ATCC 700874 / DSM 12286 / JCM 9738 / NCIMB 13541): 63 reactions and 110 genes.
The model assigns no subsystems; reactions are grouped by the KEGG pathway of their KEGG reaction, so a group may be only a fragment of its pathway. Arrows are two-way because the pipeline did not curate directions.

1. ATP:pyruvate 2-O-phosphotransferase, EC 2.7.1.40
   pyruvate + ATP <-> H(+) + ADP + phosphoenolpyruvate  (intracellular)
   Genes: pyk [Hmuk_2510] or ndk [Hmuk_2624] or ppsA [Hmuk_2997] or MetaCyc_GCKD_2558_MONOMER
   KEGG R00200

2. GTP:pyruvate 2-O-phosphotransferase, EC 2.7.1.40
   H(+) + pyruvate + GTP <-> H(+) + GDP(2-) + phosphoenolpyruvate  (intracellular)
   Genes: pyk [Hmuk_2510] or ndk [Hmuk_2624]
   KEGG R00430

3. 2'-Deoxyguanosine 5'-diphosphate:oxidized-thioredoxin 2'-oxidoreductase, EC 1.17.4.1
   thioredoxin + GDP(2-) <-> thioredoxin disulfide + H2O + dGDP  (intracellular)
   Genes: HMUK_RS08450 [Hmuk_1766] or HMUK_RS12265 [Hmuk_2539] or HMUK_RS16175 [Hmuk_3349] or HMUK_RS16180 [Hmuk_3350] or MetaCyc_GCKD_3410_MONOMER or MetaCyc_GCKD_2587_MONOMER
   KEGG R02019

4. ATP:dGDP phosphotransferase, EC 2.7.4.6
   H(+) + ATP + dGDP <-> dGTP(3-) + ADP  (intracellular)
   Genes: ndk [Hmuk_2624] or pyk [Hmuk_2510] or MetaCyc_GCKD_2676_MONOMER
   KEGG R01857

5. Deoxyguanosine 5'-triphosphate:DNA deoxynucleotidyltransferase (DNA-directed), EC 2.7.7.7
   diphosphate(3-) + DNA <-> dGTP(3-) + DNA  (intracellular)
   Genes: HMUK_RS03645 [Hmuk_0763] or HMUK_RS03890 [Hmuk_0817] or priL [Hmuk_0993] or HMUK_RS14025 [Hmuk_2894]
   KEGG R00376

6. 2'-Deoxyguanosine 5'-triphosphate diphosphohydrolase, EC 3.5.4.25, 3.6.1.-, 3.6.1.19, 3.6.1.23, 3.6.1.55, 3.6.1.56
   H2O + dGTP(3-) <-> H(+) + diphosphate(3-) + dGMP(2-)  (intracellular)
   Genes: HMUK_RS05610 [Hmuk_1176]
   KEGG R01855

7. 2'-Deoxyguanosine 5'-monophosphate phosphohydrolase, EC 3.1.3.2, 3.1.3.31, 3.1.3.5, 3.1.3.6, 3.6.1.11
   H2O + dGMP(2-) <-> 2'-deoxyguanosine + phosphate  (intracellular)
   Genes: surE [Hmuk_2355]
   KEGG R01968

8. ATP:deoxyguanosine 5'-phosphotransferase, EC 2.7.1.113, 2.7.1.74
   H(+) + dGMP(2-) + ADP <-> ATP + 2'-deoxyguanosine  (intracellular)
   Genes: surE [Hmuk_2355]
   KEGG R01967

9. 5-phosphoribosylamine:diphosphate phospho-alpha-D-ribosyltransferase (glutamate-amidating), EC 2.4.2.14
   H2O + L-glutamine zwitterion + 5-phosphoribosyl diphosphate <-> diphosphate(3-) + 5-phosphonato-D-ribosylaminium(1-) + L-glutamate  (intracellular)
   Genes: purF [Hmuk_2095] or MetaCyc_GCKD_2137_MONOMER
   KEGG R01072

10. Xanthosine-5'-phosphate:L-glutamine amido-ligase (AMP-forming), EC 6.3.4.1, 6.3.5.2
   H2O + 5'-xanthylate(2-) + ATP + L-glutamine zwitterion <-> 2 H(+) + diphosphate(3-) + GMP(3-) + AMP + L-glutamate  (intracellular)
   Genes: HMUK_RS00145 [Hmuk_0029] or HMUK_RS05345 [Hmuk_1121] or guaA [Hmuk_1394] or MetaCyc_GCKD_29_MONOMER or MetaCyc_GCKD_558_MONOMER or MetaCyc_GCKD_1144_MONOMER or MetaCyc_GCKD_1418_MONOMER or MetaCyc_GCKD_1797_MONOMER or MetaCyc_GCKD_2986_MONOMER
   KEGG R01231

11. 5'-Phosphoribosylformylglycinamide:L-glutamine amido-ligase (ADP-forming), EC 6.3.5.3
   H2O + ATP + L-glutamine zwitterion + N(2)-formyl-N(1)-(5-phospho-D-ribosyl)glycinamide(2-) <-> H(+) + 2-(Formamido)-N1-(5-prime-phosphoribosyl)acetamidine + ADP + L-glutamate + phosphate  (intracellular)
   Genes: purS [Hmuk_1425] or purQ [Hmuk_1426] or purL [Hmuk_1966] or MetaCyc_GCKD_1449_MONOMER or MetaCyc_GCKD_1450_MONOMER or MetaCyc_GCKD_1999_MONOMER
   KEGG R04463

12. 2-(Formamido)-N1-(5-phosphoribosyl)acetamidine cyclo-ligase (ADP-forming), EC 6.3.3.1
   H(+) + ATP + 2-(Formamido)-N1-(5-prime-phosphoribosyl)acetamidine <-> H(+) + 5-amino-1-(5-phosphonato-D-ribosyl)imidazol-3-ium + ADP + phosphate  (intracellular)
   Genes: purM [Hmuk_2746] or MetaCyc_GCKD_2801_MONOMER
   KEGG R04208

13. 5-amino-1-(5-phospho-D-ribosyl)imidazole:carbon-dioxide ligase (ADP-forming), EC 6.3.4.18
   2 H(+) + 5-carboxylatoamino-1-(5-O-phosphonato-D-ribosyl)imidazole(3-) + ADP + phosphate <-> ATP + 5-amino-1-(5-phosphonato-D-ribosyl)imidazol-3-ium + bicarbonate  (intracellular)
   Genes: HMUK_RS09165 [Hmuk_1914]
   KEGG R07404

14. 1-(5-phospho-D-ribosyl)-5-amino-4-imidazolecarboxylate carboxy-lyase, EC 4.1.1.21
   2 H(+) + 5-amino-1-(5-phosphonato-D-ribosyl)imidazole-4-carboxylate <-> CO(2) + 5-amino-1-(5-phosphonato-D-ribosyl)imidazol-3-ium  (intracellular)
   Genes: MetaCyc_GCKD_1945_MONOMER or MetaCyc_GCKD_1947_MONOMER
   KEGG R04209

15. ATP:carbamate phosphotransferase, EC 2.7.2.2
   2 H(+) + carbamoyl phosphate(2-) + ADP <-> CO(2) + NH4(+) + ATP  (intracellular)
   KEGG R00150

16. Xanthosine-5'-phosphate:ammonia ligase (AMP-forming), EC 6.3.4.1, 6.3.5.2
   2 H(+) + diphosphate(3-) + GMP(3-) + AMP <-> NH4(+) + 5'-xanthylate(2-) + ATP  (intracellular)
   Genes: HMUK_RS00145 [Hmuk_0029] or HMUK_RS05345 [Hmuk_1121] or guaA [Hmuk_1394] or MetaCyc_GCKD_29_MONOMER or MetaCyc_GCKD_1418_MONOMER
   KEGG R01230

17. IMP:NAD+ oxidoreductase, EC 1.1.1.205
   H(+) + NADH(2-) + 5'-xanthylate(2-) <-> IMP(2-) + H2O + NAD(+)  (intracellular)
   Genes: HMUK_RS10420 [Hmuk_2164] or guaB [Hmuk_2358]
   KEGG R01130

18. IMP 1,2-hydrolase (decyclizing), EC 2.1.2.3, 3.5.4.10
   IMP(2-) + H2O <-> 5-formamido-1-(5-phospho-D-ribosyl)imidazole-4-carboxamide(2-)  (intracellular)
   Genes: HMUK_RS04310 [Hmuk_0907] or purH [Hmuk_3155] or MetaCyc_GCKD_927_MONOMER
   KEGG R01127

19. 10-Formyltetrahydrofolate:5'-phosphoribosyl-5-amino-4-imidazolecarboxamide formyltransferase, EC 2.1.2.3
   10-formyltetrahydrofolate(2-) + 5-amino-1-(5-phospho-D-ribosyl)imidazole-4-carboxamide(2-) <-> 5-formamido-1-(5-phospho-D-ribosyl)imidazole-4-carboxamide(2-) + (6S)-5,6,7,8-tetrahydrofolate  (intracellular)
   Genes: purH [Hmuk_3155]
   KEGG R04560

20. 5-formaminoimidazole-4-carboxamide-1-beta-D-ribofuranosyl 5'-monophosphate synthetase, EC 6.3.4.-
   ATP + 5-amino-1-(5-phospho-D-ribosyl)imidazole-4-carboxamide(2-) + formate <-> 5-formamido-1-(5-phospho-D-ribosyl)imidazole-4-carboxamide(2-) + ADP + phosphate  (intracellular)
   Genes: purH [Hmuk_3155]
   KEGG R06975

21. 10-Formyltetrahydrofolate:5'-phosphoribosylglycinamide formyltransferase, EC 2.1.2.2
   H(+) + N(2)-formyl-N(1)-(5-phospho-D-ribosyl)glycinamide(2-) + (6S)-5,6,7,8-tetrahydrofolate <-> 10-formyltetrahydrofolate(2-) + N(1)-(5-phospho-D-ribosyl)glycinamide(1-)  (intracellular)
   Genes: purH [Hmuk_3155] or MetaCyc_GCKD_3212_MONOMER
   KEGG R04325

22. 5-Phospho-D-ribosylamine:glycine ligase (ADP-forming), EC 6.3.4.13
   H(+) + N(1)-(5-phospho-D-ribosyl)glycinamide(1-) + ADP + phosphate <-> glycine + ATP + 5-phosphonato-D-ribosylaminium(1-)  (intracellular)
   Genes: purD [Hmuk_2316] or MetaCyc_GCKD_2361_MONOMER
   KEGG R04144

23. IMP:L-aspartate ligase (GDP-forming), EC 6.3.4.4
   H(+) + IMP(2-) + L-aspartate(1-) + GTP <-> 2 H(+) + GDP(2-) + N(6)-(1,2-dicarboxylatoethyl)-AMP(4-) + phosphate  (intracellular)
   Genes: HMUK_RS03300 [Hmuk_0692] or HMUK_RS10470 [Hmuk_2175] or MetaCyc_GCKD_709_MONOMER or MetaCyc_GCKD_2218_MONOMER
   KEGG R01135

24. N6-(1,2-dicarboxyethyl)AMP AMP-lyase (fumarate-forming), EC 4.3.2.2
   AMP + fumarate(2-) <-> N(6)-(1,2-dicarboxylatoethyl)-AMP(4-)  (intracellular)
   Genes: purB [Hmuk_3158] or MetaCyc_GCKD_3215_MONOMER
   KEGG R01083

25. ATP:GDP phosphotransferase, EC 2.7.4.6, 2.7.4.8
   H(+) + GTP + ADP <-> ATP + GDP(2-)  (intracellular)
   Genes: ndk [Hmuk_2624] or pyk [Hmuk_2510] or MetaCyc_GCKD_2676_MONOMER
   KEGG R00330

26. GTP phosphohydrolase, EC 3.6.1.15, 3.6.1.3, 3.6.1.5, 3.6.5.-, 3.6.5.1, 3.6.5.2, 3.6.5.3, 3.6.5.4, 3.6.5.5, 3.6.5.6, 3.6.5.n1
   H(+) + H2O + GTP <-> H(+) + GDP(2-) + phosphate  (intracellular)
   Genes: MetaCyc_GCKD_528_MONOMER or MetaCyc_GCKD_1436_MONOMER or MetaCyc_GCKD_3117_MONOMER
   KEGG R00335

27. Inosine 5'-monophosphate phosphohydrolase, EC 3.1.3.1, 3.1.3.31, 3.1.3.5
   inosine + phosphate <-> IMP(2-) + H2O  (intracellular)
   Genes: surE [Hmuk_2355]
   KEGG R01126

28. Inosine 5'-triphosphate pyrophosphohydrolase, EC 3.6.1.-, 3.6.1.19, 3.6.1.8
   H2O + ITP(3-) <-> H(+) + diphosphate(3-) + IMP(2-)  (intracellular)
   Genes: HMUK_RS05610 [Hmuk_1176]
   KEGG R00720

29. ATP diphosphate-lyase (cyclizing; 3',5'-cyclic-AMP-forming), EC 4.6.1.1
   ATP <-> diphosphate(3-) + 3',5'-cyclic AMP(1-)  (intracellular)
   Genes: cyaB [Hmuk_2305] or MetaCyc_GCKD_2350_MONOMER
   KEGG R00089

30. ATP:polynucleotide adenylyltransferase, EC 2.7.7.19, 2.7.7.48, 2.7.7.6
   ATP + A 3'-phosphopolynucleotide <-> diphosphate(3-) + A 3'-phosphopolynucleotide  (intracellular)
   Genes: HMUK_RS00065 [Hmuk_0013] or rpoA2 [Hmuk_0512] or HMUK_RS02370 [Hmuk_0513] or rpoB [Hmuk_0514] or HMUK_RS02380 [Hmuk_0515] or HMUK_RS02385 [Hmuk_0516] or spt4 [Hmuk_0727] or HMUK_RS03470 [Hmuk_0728] or HMUK_RS09400 [Hmuk_1961] or HMUK_RS12540 [Hmuk_2592] or HMUK_RS12565 [Hmuk_2596] or HMUK_RS12570 [Hmuk_2597] or HMUK_RS12950 [Hmuk_2673] or HMUK_RS06460 [Hmuk_1356] or HMUK_RS15435 [Hmuk_3187]
   KEGG R00435

31. GTP:RNA guanylyltransferase (DNA-directed), EC 2.7.7.48, 2.7.7.6
   A 3'-phosphopolynucleotide + GTP <-> diphosphate(3-) + A 3'-phosphopolynucleotide  (intracellular)
   Genes: HMUK_RS00065 [Hmuk_0013] or rpoA2 [Hmuk_0512] or HMUK_RS02370 [Hmuk_0513] or rpoB [Hmuk_0514] or HMUK_RS02380 [Hmuk_0515] or HMUK_RS02385 [Hmuk_0516] or spt4 [Hmuk_0727] or HMUK_RS03470 [Hmuk_0728] or HMUK_RS09400 [Hmuk_1961] or HMUK_RS12540 [Hmuk_2592] or HMUK_RS12565 [Hmuk_2596] or HMUK_RS12570 [Hmuk_2597] or HMUK_RS12950 [Hmuk_2673] or HMUK_RS06460 [Hmuk_1356] or HMUK_RS15435 [Hmuk_3187]
   KEGG R00441

32. Deoxyadenosine 5'-triphosphate:DNA deoxynucleotidyltransferase (DNA-directed), EC 2.7.7.7
   diphosphate(3-) + DNA <-> dATP + DNA  (intracellular)
   Genes: HMUK_RS03645 [Hmuk_0763] or HMUK_RS03890 [Hmuk_0817] or priL [Hmuk_0993] or HMUK_RS14025 [Hmuk_2894]
   KEGG R00375

33. ATP:dADP phosphotransferase, EC 2.7.4.6
   ATP + dADP <-> dATP + ADP  (intracellular)
   Genes: ndk [Hmuk_2624] or pyk [Hmuk_2510] or MetaCyc_GCKD_2676_MONOMER
   KEGG R01137

34. dATP:pyruvate 2-O-phosphotransferase, EC 2.7.1.40
   pyruvate + dATP <-> H(+) + dADP + phosphoenolpyruvate  (intracellular)
   Genes: pyk [Hmuk_2510] or ndk [Hmuk_2624]
   KEGG R01138

35. 2'-Deoxyadenosine 5'-diphosphate:oxidized-thioredoxin 2'-oxidoreductase, EC 1.17.4.1
   thioredoxin + ADP <-> thioredoxin disulfide + H2O + dADP  (intracellular)
   Genes: HMUK_RS08450 [Hmuk_1766] or HMUK_RS12265 [Hmuk_2539] or HMUK_RS16175 [Hmuk_3349] or HMUK_RS16180 [Hmuk_3350] or MetaCyc_GCKD_3410_MONOMER or MetaCyc_GCKD_1795_MONOMER or MetaCyc_GCKD_3409_MONOMER
   KEGG R02017

36. ATP:dAMP phosphotransferase, EC 2.7.4.11, 2.7.4.3
   dADP + ADP <-> ATP + dAMP  (intracellular)
   Genes: HMUK_RS08300 [Hmuk_1736]
   KEGG R01547

37. 2'-Deoxyadenosine 5'-monophosphate phosphohydrolase, EC 3.1.3.5
   H2O + dAMP <-> 2'-deoxyadenosine + phosphate  (intracellular)
   Genes: surE [Hmuk_2355]
   KEGG R02088

38. ATP:deoxyadenosine 5'-phosphotransferase, EC 2.7.1.74, 2.7.1.76
   H(+) + dAMP + ADP <-> ATP + 2'-deoxyadenosine  (intracellular)
   Genes: surE [Hmuk_2355]
   KEGG R02089

39. dGTP:pyruvate 2-O-phosphotransferase, EC 2.7.1.40
   pyruvate + dGTP(3-) <-> H(+) + dGDP + phosphoenolpyruvate  (intracellular)
   Genes: pyk [Hmuk_2510] or ndk [Hmuk_2624]
   KEGG R01858

40. AMP:diphosphate phospho-D-ribosyltransferase, EC 2.4.2.7, 2.4.2.8
   adenine + 5-phosphoribosyl diphosphate <-> diphosphate(3-) + AMP  (intracellular)
   Genes: hpt [Hmuk_2871] or MetaCyc_GCKD_2926_MONOMER
   KEGG R00190

41. GTP diphosphohydrolase (diphosphate-forming), EC 3.5.4.25, 3.6.1.19, 3.6.1.55, 3.6.1.8, 3.6.1.9
   H2O + GTP <-> H(+) + diphosphate(3-) + GMP(3-)  (intracellular)
   Genes: HMUK_RS05610 [Hmuk_1176]
   KEGG R00426

42. Guanosine 5'-monophosphate phosphohydrolase, EC 3.1.3.1, 3.1.3.2, 3.1.3.25, 3.1.3.31, 3.1.3.5, 3.1.3.6, 3.6.1.11
   guanosine + phosphate <-> GMP(3-) + H2O  (intracellular)
   Genes: surE [Hmuk_2355]
   KEGG R01227

43. GMP:diphosphate 5-phospho-alpha-D-ribosyltransferase, EC 2.4.2.22, 2.4.2.7, 2.4.2.8
   guanine + 5-phosphoribosyl diphosphate <-> diphosphate(3-) + GMP(3-)  (intracellular)
   Genes: hpt [Hmuk_2871]
   KEGG R01229

44. XTP pyrophosphohydrolase, EC 3.6.1.-, 3.6.1.19
   H(+) + diphosphate(3-) + 5'-xanthylate(2-) <-> XTP(3-) + H2O  (intracellular)
   Genes: HMUK_RS05610 [Hmuk_1176]
   KEGG R02720

45. 2'-Deoxyinosine-5'-triphosphate pyrophosphohydrolase, EC 3.6.1.-, 3.6.1.19
   dITP + H2O <-> H(+) + diphosphate(3-) + dIMP  (intracellular)
   Genes: HMUK_RS05610 [Hmuk_1176]
   KEGG R03531

46. GTP diphosphate-lyase (cyclizing; 3',5'-cyclic-GMP-forming), EC 4.6.1.1, 4.6.1.2
   diphosphate(3-) + 3',5'-cyclic GMP(1-) <-> GTP  (intracellular)
   Genes: cyaB [Hmuk_2305]
   KEGG R00434

47. 1-(5'-Phosphoribosyl)-5-amino-4-imidazolecarboxamide:pyrophosphate phosphoribosyltransferase, EC 2.4.2.7
   5-phosphoribosyl diphosphate + 5-amino-4-imidazolecarboxyamide <-> diphosphate(3-) + 5-amino-1-(5-phospho-D-ribosyl)imidazole-4-carboxamide(2-)  (intracellular)
   Genes: hpt [Hmuk_2871]
   KEGG R04378

48. 1-(5'-Phosphoribosyl)-5-amino-4-(N-succinocarboxamide)-imidazole AMP-lyase, EC 4.3.2.2
   (2S)-2-[5-amino-1-(5-O-phosphonato-beta-D-ribosyl)imidazole-4-carboxamido]succinate <-> 5-amino-1-(5-phospho-D-ribosyl)imidazole-4-carboxamide(2-) + fumarate(2-)  (intracellular)
   Genes: purB [Hmuk_3158] or MetaCyc_GCKD_3215_MONOMER
   KEGG R04559

49. ATP:sulfate adenylyltransferase, EC 2.7.7.4
   H(+) + ATP + sulfate <-> diphosphate(3-) + adenosine 5'-phosphosulfate  (intracellular)
   Genes: MetaCyc_GCKD_501_MONOMER
   KEGG R00529

50. Xanthosine 5'-phosphate phosphohydrolase, EC 3.1.3.5
   H2O + 5'-xanthylate(2-) <-> xanthosine + phosphate  (intracellular)
   Genes: surE [Hmuk_2355]
   KEGG R02719

51. ATP:D-ribose-5-phosphate diphosphotransferase, EC 2.7.6.1
   H(+) + AMP + 5-phosphoribosyl diphosphate <-> ATP + D-ribose 5-phosphate  (intracellular)
   Genes: prs [Hmuk_0911] or MetaCyc_GCKD_931_MONOMER
   KEGG R01049

52. D-Ribose 1,5-phosphomutase, EC 5.4.2.2, 5.4.2.7
   alpha-D-ribose 1-phosphate(2-) <-> D-ribose 5-phosphate  (intracellular)
   Genes: glmM [Hmuk_0852]
   KEGG R01057

53. ADP-ribose ribophosphohydrolase, EC 3.6.1.-, 3.6.1.13, 3.6.1.21, 3.6.1.53
   H2O + ADP-D-ribose <-> 2 H(+) + AMP + D-ribose 5-phosphate  (intracellular)
   Genes: HMUK_RS02845 [Hmuk_0603] or HMUK_RS02850 [Hmuk_0604] or HMUK_RS06890 [Hmuk_1444]
   KEGG R01054

54. 1-(5-Phosphoribosyl)-5-amino-4-carboxyimidazole:L-aspartate ligase (ADP-forming), EC 6.3.2.6
   H(+) + (2S)-2-[5-amino-1-(5-O-phosphonato-beta-D-ribosyl)imidazole-4-carboxamido]succinate + ADP + phosphate <-> ATP + L-aspartate(1-) + 5-amino-1-(5-phosphonato-D-ribosyl)imidazole-4-carboxylate  (intracellular)
   Genes: HMUK_RS06775 [Hmuk_1420] or MetaCyc_GCKD_1444_MONOMER
   KEGG R04591

55. 5-carboxyamino-1-(5-phospho-D-ribosyl)imidazole carboxymutase, EC 5.4.99.18
   5-amino-1-(5-phosphonato-D-ribosyl)imidazole-4-carboxylate <-> 5-carboxylatoamino-1-(5-O-phosphonato-D-ribosyl)imidazole(3-)  (intracellular)
   Genes: purE [Hmuk_1916]
   KEGG R07405

56. ATP:ADP phosphatransferase, EC 2.4.2.12, 2.7.4.6, 3.6.4.10
   ATP + ADP <-> ATP + ADP  (intracellular)
   Genes: ndk [Hmuk_2624] or pyk [Hmuk_2510]
   KEGG R00124

57. ATP:AMP phosphotransferase, EC 2.7.4.3
   AMP + ATP <-> 2 ADP  (intracellular)
   Genes: HMUK_RS08300 [Hmuk_1736] or MetaCyc_GCKD_1289_MONOMER or MetaCyc_GCKD_1764_MONOMER
   KEGG R00127

58. ATP:IDP phosphotransferase, EC 2.7.4.6
   H(+) + ATP + IDP <-> ITP(3-) + ADP  (intracellular)
   Genes: ndk [Hmuk_2624]
   KEGG R00722

59. ATP:dIDP phosphotransferase, EC 2.7.4.6
   dIDP + ATP <-> dITP + ADP  (intracellular)
   Genes: ndk [Hmuk_2624]
   KEGG R03530

60. ATP phosphohydrolase, EC 3.6.3.6
   H2O + ATP <-> H(+) + ADP + phosphate  (intracellular)
   Genes: ahaH [Hmuk_1275] or HMUK_RS06060 [Hmuk_1276] or HMUK_RS06065 [Hmuk_1277] or HMUK_RS06070 [Hmuk_1278] or HMUK_RS06075 [Hmuk_1279] or HMUK_RS06080 [Hmuk_1280] or HMUK_RS06085 [Hmuk_1281] or HMUK_RS06090 [Hmuk_1282] or HMUK_RS06110 [Hmuk_1286] or MetaCyc_GCKD_3293_MONOMER or MetaCyc_GCKD_3435_MONOMER or MetaCyc_GCKD_303_MONOMER or MetaCyc_GCKD_2102_MONOMER or MetaCyc_GCKD_2747_MONOMER or MetaCyc_GCKD_1331_MONOMER or MetaCyc_GCKD_2130_MONOMER or MetaCyc_GCKD_2958_MONOMER or MetaCyc_GCKD_1810_MONOMER or MetaCyc_GCKD_2389_MONOMER
   KEGG R00086

61. ATP:adenosine 5'-phosphotransferase, EC 2.7.1.20, 2.7.1.74
   H(+) + AMP + ADP <-> adenosine + ATP  (intracellular)
   Genes: surE [Hmuk_2355]
   KEGG R00185

62. Adenosine 5'-monophosphate phosphohydrolase, EC 3.1.3.1, 3.1.3.2, 3.1.3.31, 3.1.3.5, 3.1.3.6, 3.6.1.11, 3.6.1.5, 3.6.1.9
   adenosine + phosphate <-> AMP + H2O  (intracellular)
   Genes: surE [Hmuk_2355]
   KEGG R00183

63. Adenosine:phosphate alpha-D-ribosyltransferase, EC 2.4.2.1, 2.4.2.28
   adenosine + phosphate <-> adenine + alpha-D-ribose 1-phosphate(2-)  (intracellular)
   Genes: MetaCyc_GCKD_1552_MONOMER
   KEGG R01561

Genes: pyk, ndk, ppsA, MetaCyc_GCKD_2558_MONOMER, prs, MetaCyc_GCKD_931_MONOMER, glmM, HMUK_RS08450, HMUK_RS12265, HMUK_RS16175, HMUK_RS16180, MetaCyc_GCKD_3410_MONOMER, MetaCyc_GCKD_2587_MONOMER, purF, MetaCyc_GCKD_2137_MONOMER, purD, MetaCyc_GCKD_2361_MONOMER, purM, MetaCyc_GCKD_2801_MONOMER, purH, purB, MetaCyc_GCKD_3215_MONOMER, HMUK_RS06775, MetaCyc_GCKD_1444_MONOMER, HMUK_RS04310, MetaCyc_GCKD_927_MONOMER, cyaB, MetaCyc_GCKD_2350_MONOMER, HMUK_RS00065, rpoA2, HMUK_RS02370, rpoB, HMUK_RS02380, HMUK_RS02385, spt4, HMUK_RS03470, HMUK_RS09400, HMUK_RS12540, HMUK_RS12565, HMUK_RS12570, HMUK_RS12950, HMUK_RS06460, HMUK_RS15435, HMUK_RS03645, HMUK_RS03890, priL, HMUK_RS14025, MetaCyc_GCKD_2676_MONOMER, MetaCyc_GCKD_1795_MONOMER, MetaCyc_GCKD_3409_MONOMER, HMUK_RS08300, MetaCyc_GCKD_1289_MONOMER, MetaCyc_GCKD_1764_MONOMER, HMUK_RS03300, HMUK_RS10470, MetaCyc_GCKD_709_MONOMER, MetaCyc_GCKD_2218_MONOMER, surE, hpt, MetaCyc_GCKD_2926_MONOMER, HMUK_RS10420, guaB, HMUK_RS00145, HMUK_RS05345, guaA, MetaCyc_GCKD_29_MONOMER, MetaCyc_GCKD_1418_MONOMER, MetaCyc_GCKD_558_MONOMER, MetaCyc_GCKD_1144_MONOMER, MetaCyc_GCKD_1797_MONOMER, MetaCyc_GCKD_2986_MONOMER, purS, purQ, purL, MetaCyc_GCKD_1449_MONOMER, MetaCyc_GCKD_1450_MONOMER, MetaCyc_GCKD_1999_MONOMER, HMUK_RS05610, HMUK_RS02845, HMUK_RS02850, HMUK_RS06890, HMUK_RS09165, purE, ahaH, HMUK_RS06060, HMUK_RS06065, HMUK_RS06070, HMUK_RS06075, HMUK_RS06080, HMUK_RS06085, HMUK_RS06090, HMUK_RS06110, MetaCyc_GCKD_3293_MONOMER, MetaCyc_GCKD_3435_MONOMER, MetaCyc_GCKD_303_MONOMER, MetaCyc_GCKD_2102_MONOMER, MetaCyc_GCKD_2747_MONOMER, MetaCyc_GCKD_1331_MONOMER, MetaCyc_GCKD_2130_MONOMER, MetaCyc_GCKD_2958_MONOMER, MetaCyc_GCKD_1810_MONOMER, MetaCyc_GCKD_2389_MONOMER, MetaCyc_GCKD_3212_MONOMER, MetaCyc_GCKD_1945_MONOMER, MetaCyc_GCKD_1947_MONOMER, MetaCyc_GCKD_528_MONOMER, MetaCyc_GCKD_1436_MONOMER, MetaCyc_GCKD_3117_MONOMER, MetaCyc_GCKD_501_MONOMER, MetaCyc_GCKD_1552_MONOMER

Subsystem: Purine metabolism